A KEGG organism pathway
Organism: Polaromonas sp. Pch-P (Prokaryotes > Bacteria > Betaproteobacteria > Polaromonas)
Derived from the reference map by orthology, which does not show that the pathway is active here.

Reactions:
  1-Acyl-sn-glycerol 3-phosphate => Phosphatidate. Phosphatidate + CoA <=> 1-Acyl-sn-glycerol 3-phosphate + Acyl-CoA (R02241, EC 2.3.1.51). Catalysed by 1-acyl-sn-glycerol-3-phosphate acyltransferase: F7R28_00245, F7R28_06905.
  1,2-Diacyl-sn-glycerol => Triacylglycerol. Triacylglycerol + CoA <=> 1,2-Diacyl-sn-glycerol + Acyl-CoA (R02251, EC 2.3.1.20). Catalysed by wax synthase / diacylglycerol O-acyltransferase: F7R28_05490, F7R28_14885.
  Glycerol => sn-Glycerol 3-phosphate. ATP + Glycerol <=> ADP + sn-Glycerol 3-phosphate (R00847, EC 2.7.1.30). Catalysed by glycerol kinase: glpK (F7R28_04830).
  Acyl phosphate + sn-Glycerol 3-phosphate => 1-Acyl-sn-glycerol 3-phosphate. Acyl phosphate + sn-Glycerol 3-phosphate <=> 1-Acyl-sn-glycerol 3-phosphate + Orthophosphate (R12241, EC 2.3.1.275). Catalysed by acyl phosphate:glycerol-3-phosphate acyltransferase: plsY (F7R28_08530).
  1,2-Diacyl-sn-glycerol => Phosphatidate. ATP + 1,2-Diacyl-sn-glycerol <=> ADP + Phosphatidate (R02240, EC 2.7.1.107). Catalysed by diacylglycerol kinase (ATP): F7R28_14845.
  1,2-Diacyl-sn-glycerol => 1,2-Diacyl-3-alpha-D-glucosyl-sn-glycerol. UDP-glucose + 1,2-Diacyl-sn-glycerol <=> UDP + 1,2-Diacyl-3-alpha-D-glucosyl-sn-glycerol (R10850, EC 2.4.1.337). Catalysed by 1,2-diacylglycerol 3-alpha-glucosyltransferase/glucuronosyltransferase: F7R28_15170.
  D-Glyceraldehyde <=> D-Glycerate. D-Glyceraldehyde + NAD+ + H2O <=> D-Glycerate + NADH + H+ (R01752, EC 1.2.1.3). Catalysed by aldehyde dehydrogenase (NAD+): F7R28_14095, F7R28_14905.
  D-Glycerate => 2-Phospho-D-glycerate. D-Glycerate + ATP <=> 2-Phospho-D-glycerate + ADP (R08572, EC 2.7.1.165). Catalysed by glycerate 2-kinase: F7R28_08190.
  Acyl-[acyl-carrier protein] => Acyl phosphate. Acyl-[acyl-carrier protein] + Orthophosphate <=> Acyl phosphate + Acyl-carrier protein (R12240, EC 2.3.1.274). Catalysed by phosphate acyltransferase: plsX (F7R28_18465).

The pathway described above: Glycerolipid metabolism - Polaromonas sp. Pch-P
KEGG pathway poo00561
Class: Metabolism > Lipid metabolism
